Biotin metabolism in Clostridium sp. CAG:510
Subsystem of 1262816.0 (lanl/friendlyNets), a genome-scale metabolic model of Clostridium sp. CAG:510. It holds 5 reactions and 2 genes.
The model file names no subsystems; reactions are grouped by the subsystem or pathway that their identifiers have in BiGG, VMH, KEGG or MetaCyc, so a group may be only a fragment of its pathway.

1. Biotin:CoA ligase (AMP-forming) (rxn00792_c0), EC 6.2.1.11, 6.3.4.10, 6.3.4.11
   BIOT + ATP -> PPi + Biotinyl-5-AMP  (cytosol)
   Genes: CDA68376.1 or CDA67721.1

2. Biotinyl-5'-AMP:apo-[carboxylase] ligase (AMP-forming) (rxn06864_c0), EC 6.3.4.10, 6.3.4.11, 6.3.4.15
   Biotinyl-5-AMP + Apo-[carboxylase] <-> AMP + H+ + Holo-[carboxylase]  (cytosol)
   Genes: CDA68376.1 or CDA67721.1

3. pimelyl-[acyl-carrier protein] methyl ester hydrolase (rxn16573_c0), EC 3.1.1.85
   O-[S-(6-methoxycarbonylhexanoyl)pantetheine-4'-phosphoryl]-L-serine(1-) residue + H2O -> Methanol + 7-Hydroxy-7-oxoheptanoyl-[acyl-carrier protein]  (cytosol)

4. RXN-11484 (rxn21864_c0), EC 2.3.1.47
   L-Alanine + H+ + 7-Hydroxy-7-oxoheptanoyl-[acyl-carrier protein] -> CO2 + 8-Amino-7-oxononanoate + ACP  (cytosol)

5. S-Adenosyl-L-methionine:8-amino-7-oxononanoate aminotransferase (rxn02312_c0), EC 2.6.1.62
   8-Amino-7-oxononanoate + S-Adenosyl-L-methionine -> 7-8-Diaminononanoate + S-Adenosyl-4-methylthio-2-oxobutanoate  (cytosol)

Genes: CDA68376.1, CDA67721.1